Path2Models BMID000000141190: Glycerophospholipid metabolism
Organism: Methanococcus maripaludis (strain C7 / ATCC BAA-1331)
6 reactions and 6 genes.
The model assigns no subsystems; reactions are grouped by the KEGG pathway of their KEGG reaction, so a group may be only a fragment of its pathway. Arrows are two-way because the pipeline did not curate directions.

1. CDP-diacylglycerol:L-serine 3-phosphatidyltransferase, EC 2.7.8.8
   H(+) + CMP + 3-sn-phosphatidyl-L-serine ⇌ a CDP-diacylglycerol + L-serine  (intracellular)
   Genes: MmarC7_0419 or MetaCyc_GHHL_421_MONOMER

2. sn-Glycerol-1-phosphate:NADP 2-oxidoreductase, EC 1.1.1.261
   H(+) + NADPH + glycerone phosphate ⇌ sn-glycerol 1-phosphate(2-) + NADP(+)  (intracellular)
   Genes: MetaCyc_GHHL_1265_MONOMER

3. Geranylgeranyl diphosphate:sn-glyceryl phosphate geranylgeranyltransferase, EC 2.5.1.41
   diphosphate(3-) + sn-3-O-(geranylgeranyl)glycerol 1-phosphate(2-) ⇌ sn-glycerol 1-phosphate(2-) + Geranylgeranyl diphosphate  (intracellular)
   Genes: MetaCyc_GHHL_1029_MONOMER

4. Geranylgeranyl diphosphate:sn-3-O-(geranylgeranyl)glycerol 1-phosphate geranylgeranyltransferase, EC 2.5.1.42
   Geranylgeranyl diphosphate + sn-3-O-(geranylgeranyl)glycerol 1-phosphate(2-) ⇌ diphosphate(3-) + 2,3-bis-O-(geranylgeranyl)glycerol 1-phosphate(2-)  (intracellular)
   Genes: MetaCyc_GHHL_969_MONOMER

5. CTP:2,3-bis-O-(geranylgeranyl)-sn-glycerol-1-phosphate cytidylyltransferase, EC 2.7.7.67
   H(+) + diphosphate(3-) + CDP-2,3-bis-O-(geranylgeranyl)-sn-glycerol ⇌ H(+) + 2,3-bis-O-(geranylgeranyl)glycerol 1-phosphate(2-) + CTP(3-)  (intracellular)

6. Phosphatidylglycerophosphate phosphohydrolase, EC 3.1.3.27
   H2O + 3-(3-sn-phosphatidyl)-sn-glycerol 1-phosphate ⇌ sn-glycerol 3-phosphate(2-) + phosphate  (intracellular)
   Genes: MetaCyc_GHHL_857_MONOMER

Genes: MmarC7_0419, MetaCyc_GHHL_421_MONOMER, MetaCyc_GHHL_1265_MONOMER, MetaCyc_GHHL_1029_MONOMER, MetaCyc_GHHL_969_MONOMER, MetaCyc_GHHL_857_MONOMER